Histidine metabolism in Escherichia coli (genome 562.58452)
Subsystem of BiGGr 562_58452, a genome-scale metabolic model of Escherichia coli (genome 562.58452). It holds 8 reactions and 9 genes.
The model file names no subsystems; reactions are grouped by the subsystem or pathway that their identifiers have in BiGG, VMH, KEGG or MetaCyc, so a group may be only a fragment of its pathway.

1. histidinol dehydrogenase, EC 1.1.1.23
   H2O + L-histidinol(1+) + 2 NAD(1-) => 3 hydron + L-histidine zwitterion + 2 NADH(2-)  (cytosol)
   Genes: OKBOCJPD_01663

2. phosphoribosylpyrophosphate synthetase, EC 2.7.6.1
   ATP(4-) + D-ribofuranose 5-phosphate(2-) <=> adenosine 5'-monophosphate(2-) + hydron + 5-O-phosphonato-alpha-D-ribofuranosyl diphosphate(5-)  (cytosol)
   Genes: OKBOCJPD_02554

3. ATP phosphoribosyltransferase, EC 2.4.2.17
   ATP(4-) + 5-O-phosphonato-alpha-D-ribofuranosyl diphosphate(5-) => diphosphate(3-) + 1-(5-phospho-beta-D-ribosyl)-ATP(6-)  (cytosol)
   Genes: OKBOCJPD_01664

4. phosphoribosyl-ATP pyrophosphatase, EC 3.6.1.31
   H2O + 1-(5-phospho-beta-D-ribosyl)-ATP(6-) => hydron + diphosphate(3-) + 1-(5-phosphonato-beta-D-ribosyl)-5'-AMP(4-)  (cytosol)
   Genes: OKBOCJPD_01657

5. 1-(5-phosphoribosyl)-5-[(5-phosphoribosylamino)methylideneamino)imidazole-4-carboxamide isomerase, EC 5.3.1.16
   1-(5-phospho-beta-D-ribosyl)-5-[(5-phospho-beta-D-ribosylamino)methylideneamino]imidazole-4-carboxamide(4-) <=> 5-[(5-phospho-1-deoxy-D-ribulos-1-ylimino)methylamino]-1-(5-phospho-beta-D-ribosyl)imidazole-4-carboxamide(4-)  (cytosol)
   Genes: OKBOCJPD_01659

6. Imidazole-glycerol-3-phosphate synthase, EC 2.4.2.-, 4.1.3.-, 4.3.2.
   L-glutamine + 5-[(5-phospho-1-deoxy-D-ribulos-1-ylimino)methylamino]-1-(5-phospho-beta-D-ribosyl)imidazole-4-carboxamide(4-) => 5-amino-1-(5-phospho-D-ribosyl)imidazole-4-carboxamide(2-) + D-erythro-1-(imidazol-4-yl)glycerol 3-phosphate(2-) + L-glutamate(1-) + hydron  (cytosol)
   Genes: OKBOCJPD_01660 and OKBOCJPD_01658

7. imidazoleglycerol-phosphate dehydratase, EC 4.2.1.19
   D-erythro-1-(imidazol-4-yl)glycerol 3-phosphate(2-) => H2O + 3-(imidazol-4-yl)-2-oxopropyl phosphate(2-)  (cytosol)
   Genes: OKBOCJPD_01661

8. histidinol-phosphate transaminase, EC 2.6.1.9
   L-glutamate(1-) + 3-(imidazol-4-yl)-2-oxopropyl phosphate(2-) => 2-oxoglutarate(2-) + L-histidinol phosphate(1-)  (cytosol)
   Genes: OKBOCJPD_01662

Genes: OKBOCJPD_01664, OKBOCJPD_01663, OKBOCJPD_01661, OKBOCJPD_02554, OKBOCJPD_01657, OKBOCJPD_01659, OKBOCJPD_01662, OKBOCJPD_01660, OKBOCJPD_01658